One subsystem of AGORA2 Escherichia coli DEC10D, a genome-scale metabolic model of Escherichia coli DEC10D, version 2.01: 5 reactions and 5 genes.

1. Dimethylallyltranstransferase, EC 2.5.1.1
   Dimethylallyl diphosphate + Isopentenyl diphosphate -> Geranyl diphosphate + Diphosphate  (cytosol)
   Genes: (BE96_RS02345 or WP_000347235.1) and BE96_RS20695 and unknown genes

2. Geranyltranstransferase, EC 2.5.1.10
   Geranyl diphosphate + Isopentenyl diphosphate -> Farnesyl diphosphate + Diphosphate  (cytosol)
   Genes: (BE96_RS20695 and (WP_000347235.1 or BE96_RS02345) and unknown genes or (BE96_RS02345 or WP_000347235.1)

3. Farnesyltranstransferase, EC 2.5.1.29
   Farnesyl diphosphate + Isopentenyl diphosphate -> 2-trans,6-trans,10-trans-geranylgeranyl diphosphate(3-) + Diphosphate  (cytosol)
   Genes: BE96_RS20695

4. Farnesyltranstransferase (Trans, Trans, Cis-Geranylgeranyl Diphosphate-Generating), EC 2.5.1.-
   Farnesyl diphosphate + Isopentenyl diphosphate -> Diphosphate + trans,trans,cis-Geranylgeranyl diphosphate  (cytosol)
   Genes: BE96_RS00375

5. Squalene epoxidase (nad[c])
   H+ + NADH + O2 + squalene -> (S)-2,3-epoxysqualene + H2O + NAD+  (cytosol)
   Genes: WP_000649829.1

Genes: BE96_RS02345, WP_000347235.1, BE96_RS20695, BE96_RS00375, WP_000649829.1

Subsystem: Cholesterol metabolism